One subsystem of Lactobacillus plantarum strain TMW 1.708 (Tjmoutinho/Lactobacillus), a genome-scale metabolic model of Lactiplantibacillus plantarum: 14 reactions and 22 genes.
The model file names no subsystems; reactions are grouped by the subsystem or pathway that their identifiers have in BiGG, VMH, KEGG or MetaCyc, so a group may be only a fragment of its pathway.

- ATP + D-Ribose ⇌ ADP + H+ + ribose-5-phosphate in the cytosol. ATP:D-ribose 5-phosphotransferase (EC 2.7.1.15), encoded by 1590_._471_._peg_._1931 or 1590_._471_._peg_._3008.
- ATP + ribose-5-phosphate ⇌ AMP + H+ + PRPP in the cytosol. ATP:D-ribose-5-phosphate diphosphotransferase (EC 2.7.6.1), encoded by 1590_._471_._peg_._1856 or 1590_._471_._peg_._397.
- Glyceraldehyde3-phosphate + Sedoheptulose7-phosphate ⇌ ribose-5-phosphate + D-Xylulose5-phosphate in the cytosol. Sedoheptulose-7-phosphate:D-glyceraldehyde-3-phosphate glycolaldehyde transferase (EC 2.2.1.1), encoded by 1590_._471_._peg_._2945 or 1590_._471_._peg_._947 or 1590_._471_._peg_._948.
- Ribose 1-phosphate ⇌ ribose-5-phosphate in the cytosol. D-Ribose 1,5-phosphomutase (EC 5.4.2.2, 5.4.2.7), encoded by 1590_._471_._peg_._29 or 1590_._471_._peg_._57.
- D-Ribulose5-phosphate ⇌ D-Xylulose5-phosphate in the cytosol. D-Ribulose-5-phosphate 3-epimerase (EC 5.1.3.1), encoded by 1590_._471_._peg_._1340 or 1590_._471_._peg_._2947.
- Phosphate + D-Xylulose5-phosphate → H2O + Glyceraldehyde3-phosphate + Acetylphosphate in the cytosol. D-Xylulose 5-phosphate D-glyceraldehyde-3-phosphate-lyase (adding phosphate; acetyl-phosphate-forming) (EC 4.1.2.22, 4.1.2.9), encoded by 1590_._471_._peg_._2228 or 1590_._471_._peg_._2959.
- 2-Keto-3-deoxy-6-phosphogluconate ⇌ Pyruvate + Glyceraldehyde3-phosphate in the cytosol. 2-dehydro-3-deoxy-D-gluconate-6-phosphate D-glyceraldehyde-3-phosphate-lyase (EC 4.1.2.-, 4.1.2.14), encoded by 1590_._471_._peg_._598 and 1590_._471_._peg_._598.
- Glyceraldehyde3-phosphate + Sedoheptulose7-phosphate ⇌ D-fructose-6-phosphate + D-Erythrose4-phosphate in the cytosol. sedoheptulose-7-phosphate:D-glyceraldehyde-3-phosphate glyceronetransferase (EC 2.2.1.2), encoded by 1590_._471_._peg_._2186 or 1590_._471_._peg_._2946.
- ATP + 2-keto-3-deoxygluconate ⇌ ADP + H+ + 2-Keto-3-deoxy-6-phosphogluconate in the cytosol. ATP:2-dehydro-3-deoxy-D-gluconate 6-phosphotransferase (EC 2.7.1.178, 2.7.1.45), encoded by 1590_._471_._peg_._94.
- ADP + H+ + deoxyribose-5-phosphate ⇌ ATP + Thyminose in the cytosol. Deoxyribokinase (EC 2.7.1.15), encoded by 1590_._471_._peg_._1931 or 1590_._471_._peg_._3008.
- ATP + GLCN ⇌ ADP + H+ + 6-Phospho-D-gluconate in the cytosol. ATP:D-Gluconate 6-phosphotransferase (EC 2.7.1.12), encoded by 1590_._471_._peg_._1053 or 1590_._471_._peg_._1053.
- NADP + 6-Phospho-D-gluconate → NADPH + CO2 + D-Ribulose5-phosphate in the cytosol. 6-Phospho-D-gluconate:NADP+ 2-oxidoreductase (decarboxylating) (EC 1.1.1.351, 1.1.1.44), encoded by 1590_._471_._peg_._1054 or 1590_._471_._peg_._1266.
- NADP + beta-D-Glucose 6-phosphate ⇌ NADPH + H+ + 6-phospho-D-glucono-1-5-lactone in the cytosol. beta-D-Glucose-6-phosphate:NADP+ 1-oxoreductase (EC 1.1.1.49), encoded by 1590_._471_._peg_._2246.
- H2O + 6-phospho-D-glucono-1-5-lactone → H+ + 6-Phospho-D-gluconate in the cytosol. 6-Phospho-D-glucono-1,5-lactone lactonohydrolase (EC 3.1.1.31), encoded by 1590_._471_._peg_._1899.

Subsystem: Pentose phosphate pathway